A KEGG organism pathway
Organism: Brucella melitensis M28 (Prokaryotes > Bacteria > Alphaproteobacteria > Brucella)
Genes are placed on KEGG's reference pathway by orthology. The organism may not use every step.
Only part of this genome's gene assignments is listed here.

Reaction sequence 1 (genes listed for only part of it):
(1) D-Fructose 6-phosphate <=> D-Mannose 6-phosphate. D-Mannose 6-phosphate <=> D-Fructose 6-phosphate (R00772, EC 5.3.1.8). Catalysed by mannose-6-phosphate isomerase: manA (BM28_A0550).
(2) D-Mannose 6-phosphate <=> D-Mannose 1-phosphate (R01818, EC 5.4.2.8). Catalysed by phosphomannomutase: BM28_B0339.
(3) D-Mannose 1-phosphate => GDP-mannose. Reaction R00885.

Further reactions:
- D-Fructose => D-Fructose 6-phosphate. ATP + D-Fructose <=> ADP + D-Fructose 6-phosphate (R00760, EC 2.7.1.4). Catalysed by fructokinase: BM28_A0123.
- D-Fructose 1,6-bisphosphate => D-Fructose 6-phosphate. D-Fructose 1,6-bisphosphate + H2O <=> D-Fructose 6-phosphate + Orthophosphate (R00762, EC 3.1.3.11). Catalysed by fructose-1,6-bisphosphatase I: BM28_B0839; fructose-1,6-bisphosphatase II / sedoheptulose-1,7-bisphosphatase: glpX (BM28_A1284).
- D-Fructose 1,6-bisphosphate <=> D-Glyceraldehyde 3-phosphate. D-Fructose 1,6-bisphosphate <=> Glycerone phosphate + D-Glyceraldehyde 3-phosphate (R01068, EC 4.1.2.13). Catalysed by fructose-bisphosphate aldolase, class II: BM28_B0838.
- D-Glyceraldehyde 3-phosphate <=> Glycerone phosphate (R01015, EC 5.3.1.1). Catalysed by triosephosphate isomerase (TIM): tpiA (BM28_A1145).
- D-Fructose 1-phosphate <=> Glycerone phosphate + D-Glyceraldehyde (R02568, EC 4.1.2.13). Catalysed by fructose-bisphosphate aldolase, class II: BM28_B0838.
- D-Mannose => D-Mannose 6-phosphate. Protein N(pi)-phospho-L-histidine + D-Mannose <=> Protein histidine + D-Mannose 6-phosphate (R02630, EC 2.7.1.191). Catalysed by mannose PTS system EIIA component: BM28_A2080.
- L-Fuculose 1-phosphate => (S)-Lactaldehyde + Glycerone phosphate. L-Fuculose 1-phosphate <=> Glycerone phosphate + (S)-Lactaldehyde (R02262, EC 4.1.2.17). Catalysed by L-fuculose-phosphate aldolase: BM28_B1054.
- 2-Dehydro-3-deoxy-L-fuconate => 2,4-Diketo-3-deoxy-L-fuconate. 2-Dehydro-3-deoxy-L-fuconate + NAD+ <=> 2,4-Diketo-3-deoxy-L-fuconate + NADH + H+ (R10690, EC 1.1.1.434). Catalysed by 2-dehydro-3-deoxy-L-fuconate 4-dehydrogenase: polS (BM28_A0252).
- alpha-L-Fucopyranose <=> beta-L-Fucopyranose (R10764, EC 5.1.3.29). Catalysed by L-fucose mutarotase: fucU (BM28_A1352).

This pathway is Fructose and mannose metabolism - Brucella melitensis M28.
KEGG pathway bmz00051
Class: Metabolism > Carbohydrate metabolism

Modules complete in this genome:
- GDP-Man biosynthesis, Fru-6P => GDP-Man (M01000)
